Alternate Carbon Metabolism in an organism or community that the file does not name
Subsystem of bg11-EX_photon_e:127.48-EX_fe2_e:6.61eminus05-EX_fe3_e:6.02eminus05-wt_24h_30Context_Model (extrevaro/e-merlin), a genome-scale metabolic model of an organism or community that the file does not name. It holds 17 reactions and 20 genes.
The model file names no subsystems; reactions are grouped by the subsystem or pathway that their identifiers have in BiGG, VMH, KEGG or MetaCyc, so a group may be only a fragment of its pathway.

1. Alcohol dehydrogenase (glycerol), EC 1.1.1.21, 1.1.1.72
   H+ + NADH + D-Glyceraldehyde <=> NAD+ + Glycerol  (cytosol)
   Genes: SGL_RS04900

2. Glycerol dehydrogenase, EC 1.1.1.6
   NAD+ + Glycerol => H+ + NADH + Dihydroxyacetone  (cytosol)
   Genes: SGL_RS11025

3. Glycerol kinase, EC 2.7.1.30
   ATP C10H12N5O13P3 + Glycerol => ADP C10H12N5O10P2 + H+ + Glycerol 3-phosphate  (cytosol)
   Genes: SGL_RS11095

4. Hexokinase (D-fructose:ATP), EC 2.7.1.1, 2.7.1.4
   ATP C10H12N5O13P3 + D-Fructose => ADP C10H12N5O10P2 + H+ + D-Fructose 6-phosphate  (cytosol)
   Genes: SGL_RS06955

5. Mannose-6-phosphate isomerase, EC 5.3.1.8
   D-Mannose 6-phosphate <=> D-Fructose 6-phosphate  (cytosol)
   Genes: SGL_RS14110

6. Hydroxypyruvate reductase (NADH), EC 1.1.1.26, 1.1.1.29, 1.1.1.81
   H+ + NADH + Hydroxypyruvate => NAD+ + (R)-Glycerate  (cytosol)
   Genes: SGL_RS08600 or SGL_RS17385

7. Tartronate semialdehyde reductase, EC 1.1.1, 1.1.1.60
   H+ + NADH + 2-Hydroxy-3-oxopropanoate <=> NAD+ + (R)-Glycerate  (cytosol)
   Genes: SGL_RS13640

8. Lacaldehyde reductase (S-propane-1,2-diol forming), EC 1.1.1.77
   H+ + NADH + L-Lactaldehyde <=> NAD+ + (S)-Propane-1,2-diol  (cytosol)
   Genes: SGL_RS15360

9. Deoxyribose-phosphate aldolase, EC 4.1.2.4
   2-Deoxy-D-ribose 5-phosphate => Acetaldehyde + Glyceraldehyde 3-phosphate  (cytosol)
   Genes: SGL_RS07490

10. Aldehyde dehydrogenase (acetaldehyde, NAD), EC 1.2.1.3, 1.2.1.5
   H2O + NAD+ + Acetaldehyde <=> 2 H+ + NADH + Acetate  (cytosol)
   Genes: SGL_RS15360

11. Phosphomannomutase, EC 5.4.2.8
   D-Mannose 1-phosphate <=> D-Mannose 6-phosphate  (cytosol)
   Genes: SGL_RS09775 or SGL_RS17400

12. Phosphopentomutase, EC 5.4.2, 5.4.2.2, 5.4.2.7
   Alpha-D-Ribose 1-phosphate <=> Alpha-D-Ribose 5-phosphate  (cytosol)
   Genes: SGL_RS07655

13. Arginine deiminase, EC 3.5.3.6
   H2O + L-Arginine => Ammonium + L-Citrulline  (cytosol)
   Genes: SGL_RS17085

14. Phosphofructokinase, EC 2.7.1.11, 2.7.1.144, 2.7.1.56
   ATP C10H12N5O13P3 + D-Tagatose 6-phosphate => ADP C10H12N5O10P2 + H+ + D-Tagatose 1,6-biphosphate  (cytosol)
   Genes: SGL_RS03255

15. Phosphoglucomutase, EC 5.4.2.2, 5.4.2.5, 5.4.2.8
   D-Glucose 1-phosphate <=> D-Glucose 6-phosphate  (cytosol)
   Genes: SGL_RS17740

16. Phosphoglycolate phosphatase, EC 3.1.3.18
   H2O + 2-Phosphoglycolate => Phosphate + Glycolate C2H3O3  (cytosol)
   Genes: SGL_RS04365 or SGL_RS06975 or SGL_RS18055

17. UDPglucose 4-epimerase, EC 5.1.3.2
   UDPglucose <=> UDPgalactose  (cytosol)
   Genes: SGL_RS08980